Gut microbiome atlas model msp_0229: Primary bile acid biosynthesis
Organism: Prevotella sp. 885 (metagenomic species pangenome msp_0229)
4 reactions.
The model file names no subsystems; reactions are grouped by the subsystem or pathway that their identifiers have in BiGG, VMH, KEGG or MetaCyc, so a group may be only a fragment of its pathway.

- H2O + Taurocholate <-> Taurine + Cholate in the cytosol. Taurocholate amidohydrolase (EC 3.5.1.24), no gene assigned.
- H2O + Taurochenodeoxycholate <-> Taurine + Chenodiol in the cytosol. chenodeoxycholoyltaurine amidohydrolase (EC 3.5.1.24, 3.5.1.74), no gene assigned.
- H2O + Glycochenodeoxycholate <-> Glycine + Chenodiol in the cytosol. Glycochenodeoxycholate amidohydrolase (EC 3.5.1.24), no gene assigned.
- H2O + Glycocholate <-> Glycine + Cholate in the cytosol. Glycocholate amidohydrolase (EC 3.5.1.24), no gene assigned.